mbry_add_from_modelseed_1 (xinlia/BuildGEM): Glutathione metabolism
Organism: Methylocystis bryophila
9 reactions.
The model file names no subsystems; reactions are grouped by the subsystem or pathway that their identifiers have in BiGG, VMH, KEGG or MetaCyc, so a group may be only a fragment of its pathway.

reaction | equation | compartment | EC | gene rule | PMID
rxn12003 | R-S-Cysteinylglycine + H2O -> R-S-Alanine + Glycine | cytosol | 3.4.11.1, 3.4.11.2, 3.4.11.23 | - | -
gamma-L-Glutamyl-L-cysteine:glycine ligase (ADP-forming) | gamma-Glutamylcysteine + ATP + Glycine -> ADP + Phosphate + GSH + H+ | cytosol | 6.3.2.3 | - | -
Glutathione:hydrogen-peroxide oxidoreductase | 2 GSH + H2O2 -> Oxidized glutathione + 2 H2O | cytosol | 1.11.1.9 | - | -
RX:glutathione R-transferase | RX + GSH -> HX + R-S-Glutathione | cytosol | 2.5.1.18 | - | -
glutathione:NADP+ oxidoreductase | NADP + 2 GSH -> NADPH + H+ + Oxidized glutathione | cytosol | 1.6.4.2, 1.8.1.7 | - | -
Isocitrate:NADP+ oxidoreductase (decarboxylating) | NADP + Isocitrate -> NADPH + CO2 + 2-Oxoglutarate | cytosol | 1.1.1.42 | - | -
L-cysteinylglycine dipeptidase | Cys-Gly + H2O -> Glycine + L-Cysteine | cytosol | 3.4.11.1, 3.4.11.2, 3.4.11.23 | - | -
L-Glutamate:L-cysteine gamma-ligase (ADP-forming) | ATP + L-Glutamate + L-Cysteine -> ADP + Phosphate + H+ + gamma-Glutamylcysteine | cytosol | 6.3.2.2 | - | -
5-oxo-L-proline amidohydrolase (ATP-hydrolysing) | 5-Oxoproline + 2 H2O + ATP -> ADP + Phosphate + L-Glutamate + H+ | cytosol | 3.5.2.9 | - | -